Path2Models BMID000000141646: Phenylalanine metabolism
Organism: Petrotoga mobilis (strain DSM 10674 / SJ95)
8 reactions and 7 genes.
The model assigns no subsystems; reactions are grouped by the KEGG pathway of their KEGG reaction, so a group may be only a fragment of its pathway. Arrows are two-way because the pipeline did not curate directions.

- 2-oxoglutarate + L-phenylalanine <-> keto-phenylpyruvate + L-glutamate in the intracellular. L-Phenylalanine:2-oxoglutarate aminotransferase (EC 2.6.1.1, 2.6.1.24, 2.6.1.42, 2.6.1.5, 2.6.1.57, 2.6.1.58, 2.6.1.60, 2.6.1.7, 2.6.1.9), encoded by Pmob_1023 or Pmob_0313 or Pmob_1817 or MetaCyc_GH51_318_MONOMER.
- H2O + NAD(+) + L-phenylalanine <-> H(+) + NADH(2-) + NH4(+) + keto-phenylpyruvate in the intracellular. L-phenylalanine:NAD+ oxidoreductase (deaminating) (EC 1.4.1.20, 1.4.1.9), encoded by Pmob_0313 or Pmob_1023 or Pmob_1817.
- H(+) + NADH(2-) + phenylacetaldehyde <-> 2-phenylethanol + NAD(+) in the intracellular. Phenylethylalcohol:NAD+ oxidoreductase (EC 1.1.1.1, 1.1.1.90), encoded by MetaCyc_GH51_1589_MONOMER.
- H(+) + NADH(2-) + acetyl-CoA(4-) <-> CoA + acetaldehyde + NAD(+) in the intracellular. acetaldehyde:NAD+ oxidoreductase (CoA-acetylating) (EC 1.2.1.10), no gene assigned.
- H(+) + H2O + 2-phenylacetamide <-> H(+) + NH4(+) + phenylacetate in the intracellular. 2-phenylacetamide amidohydrolase (EC 3.5.1.4), encoded by Pmob_0539.
- H2O + dioxygen + L-phenylalanine <-> NH4(+) + keto-phenylpyruvate + hydrogen peroxide in the intracellular. L-Phenylalanine:oxygen oxidoreductase (deaminating) (EC 1.4.3.2), encoded by Pmob_0313 or Pmob_1023 or Pmob_1817.
- pyruvate + L-phenylalanine <-> keto-phenylpyruvate + L-alanine zwitterion in the intracellular. L-phenylalanine:pyruvate aminotransferase (EC 2.6.1.58), encoded by Pmob_0313 or Pmob_1023 or Pmob_1817.
- benzoate + glycine <-> N-benzoylglycine + H2O in the intracellular. N-Benzoylglycine amidohydrolase (EC 3.5.1.32), encoded by MetaCyc_GH51_1253_MONOMER.